Path2Models BMID000000142489: Alanine, aspartate and glutamate metabolism
Organism: Eubacterium siraeum V10Sc8a
18 reactions and 18 genes.
The model assigns no subsystems; reactions are grouped by the KEGG pathway of their KEGG reaction, so a group may be only a fragment of its pathway. Arrows are two-way because the pipeline did not curate directions.

- H2O + L-glutamine zwitterion + 5-phosphoribosyl diphosphate <=> diphosphate(3-) + 5-phosphonato-D-ribosylaminium(1-) + L-glutamate in the intracellular. 5-phosphoribosylamine:diphosphate phospho-alpha-D-ribosyltransferase (glutamate-amidating) (EC 2.4.2.14), encoded by ES1_23920.
- H2O + 2 ATP + L-glutamine zwitterion + bicarbonate <=> 2 H(+) + carbamoyl phosphate(2-) + 2 ADP + L-glutamate + phosphate in the intracellular. hydrogen-carbonate:L-glutamine amido-ligase (ADP-forming, carbamate-phosphorylating) (EC 6.3.5.5), encoded by ES1_01860 or ES1_01870 or ES1_13440 or ES1_14610.
- H(+) + N-carbamoyl-L-aspartate(2-) + phosphate <=> carbamoyl phosphate(2-) + L-aspartate(1-) in the intracellular. carbamoyl-phosphate:L-aspartate carbamoyltransferase (EC 2.1.3.2), encoded by ES1_03480.
- H(+) + IMP(2-) + L-aspartate(1-) + GTP <=> 2 H(+) + GDP(2-) + N(6)-(1,2-dicarboxylatoethyl)-AMP(4-) + phosphate in the intracellular. IMP:L-aspartate ligase (GDP-forming) (EC 6.3.4.4), encoded by ES1_16350.
- AMP + fumarate(2-) <=> N(6)-(1,2-dicarboxylatoethyl)-AMP(4-) in the intracellular. N6-(1,2-dicarboxyethyl)AMP AMP-lyase (fumarate-forming) (EC 4.3.2.2), encoded by ES1_24290.
- H2O + ATP + L-glutamine zwitterion + L-aspartate(1-) <=> H(+) + diphosphate(3-) + AMP + L-asparagine zwitterion + L-glutamate in the intracellular. L-aspartate:L-glutamine amido-ligase (AMP-forming) (EC 6.3.5.4), encoded by ES1_02280 or ES1_06250 or ES1_02540.
- NH4(+) + L-aspartate(1-) <=> L-asparagine zwitterion + H2O in the intracellular. L-Asparagine amidohydrolase (EC 3.5.1.1, 3.5.1.38, 3.5.5.4), encoded by ES1_06250 or ES1_02280.
- H(+) + diphosphate(3-) + AMP + L-asparagine zwitterion <=> NH4(+) + ATP + L-aspartate(1-) in the intracellular. L-aspartate:ammonia ligase (AMP-forming) (EC 6.3.1.1, 6.3.5.4), encoded by ES1_02280 or ES1_06250.
- H2O + dioxygen + L-aspartate(1-) <=> NH4(+) + hydrogen peroxide + oxaloacetate in the intracellular. L-Aspartic acid:oxygen oxidoreductase (deaminating) (EC 1.4.3.15, 1.4.3.16, 1.4.3.2), encoded by ES1_08720.
- H2O + NADP(+) + L-glutamate <=> H(+) + NH4(+) + 2-oxoglutarate + NADPH in the intracellular. L-Glutamate:NADP+ oxidoreductase (deaminating) (EC 1.4.1.13, 1.4.1.2, 1.4.1.3, 1.4.1.4), encoded by ES1_12670 or ES1_02540.
- H(+) + 2-oxoglutarate + L-glutamine zwitterion + NADPH <=> NADP(+) + 2 L-glutamate in the intracellular. L-Glutamate:NADP+ oxidoreductase (transaminating) (EC 1.4.1.13), encoded by ES1_02540 or ES1_12670 or ES1_02280.
- H(+) + NADH(2-) + 2-oxoglutarate + L-glutamine zwitterion <=> NAD(+) + 2 L-glutamate in the intracellular. L-glutamate:NAD+ oxidoreductase (transaminating) (EC 1.4.1.14), encoded by ES1_02540 or ES1_12670 or ES1_02280.
- H(+) + L-glutamine zwitterion + ADP + phosphate <=> NH4(+) + ATP + L-glutamate in the intracellular. L-Glutamate:ammonia ligase (ADP-forming) (EC 6.3.1.2), encoded by ES1_00870.
- L-glutamine zwitterion + beta-D-fructofuranose 6-phosphate(2-) <=> 2-ammonio-2-deoxy-D-glucopyranose 6-phosphate(1-) + L-glutamate in the intracellular. L-glutamine:D-fructose-6-phosphate isomerase (deaminating) (EC 2.6.1.16), encoded by ES1_02640 or ES1_20800.
- H2O + NAD(+) + L-glutamate <=> H(+) + NADH(2-) + NH4(+) + 2-oxoglutarate in the intracellular. L-glutamate:NAD+ oxidoreductase (deaminating) (EC 1.4.1.2, 1.4.1.3, 1.4.1.4), encoded by ES1_12670 or ES1_02540.
- H2O + L-glutamine zwitterion <=> NH4(+) + L-glutamate in the intracellular. L-Glutamine amidohydrolase (EC 1.4.1.13, 1.4.7.1, 3.5.1.2, 3.5.1.38, 4.3.3.6, 6.3.5.4, 6.3.5.5), encoded by ES1_00870.
- H(+) + diphosphate(3-) + AMP + (N(omega)-L-arginino)succinate(1-) <=> L-citrulline zwitterion + ATP + L-aspartate(1-) in the intracellular. L-Citrulline:L-aspartate ligase (AMP-forming) (EC 6.3.4.5), encoded by ES1_15450.
- L-argininium(1+) + fumarate(2-) <=> (N(omega)-L-arginino)succinate(1-) in the intracellular. 2-(Nomega-L-arginino)succinate arginine-lyase (fumarate-forming) (EC 4.3.2.1), encoded by ES1_15460.